Cardiolipin Biosynthesis CL(13:0/13:0/13:0/18:2(9Z,11Z)) (SMP0303036)

Organism: Mus musculus
Category: Metabolite Pathway / Metabolic

Summary:
Cardiolipin (CL) is an important component of the inner mitochondrial membrane where it constitutes about 20% of the total lipid composition. It is essential for the optimal function of numerous enzymes that are involved in mitochondrial energy metabolism (Wikipedia). Cardiolipin biosynthesis occurs mainly in the mitochondria, but there also exists an alternative synthesis route for CDP-diacylglycerol that takes place in the endoplasmic reticulum. This second route may supplement this pathway. All membrane-localized enzymes are coloured dark green in the image. First, dihydroxyacetone phosphate (or glycerone phosphate) from glycolysis is used by the cytosolic enzyme glycerol-3-phosphate dehydrogenase [NAD(+)] to synthesize sn-glycerol 3-phosphate. Second, the mitochondrial outer membrane enzyme glycerol-3-phosphate acyltransferase esterifies an acyl-group to the sn-1 position of sn-glycerol 3-phosphate to form 1-acyl-sn-glycerol 3-phosphate (lysophosphatidic acid or LPA). Third, the enzyme 1-acyl-sn-glycerol-3-phosphate acyltransferase converts LPA into phosphatidic acid (PA or 1,2-diacyl-sn-glycerol 3-phosphate) by esterifying an acyl-group to the sn-2 position of the glycerol backbone. PA is then transferred to the inner mitochondrial membrane to continue cardiolipin synthesis. Fourth, magnesium-dependent phosphatidate cytidylyltransferase catalyzes the conversion of PA into CDP-diacylglycerol. Fifth, CDP-diacylglycerol--glycerol-3-phosphate 3-phosphatidyltransferase synthesizes phosphatidylglycerophosphate (PGP). Sixth, phosphatidylglycerophosphatase and protein-tyrosine phosphatase dephosphorylates PGP to form phosphatidylglycerol (PG). Last, cardiolipin synthase catalyzes the synthesis of cardiolipin by transferring a phosphatidyl group from a second CDP-diacylglycerol to PG. It requires a divalent metal cation cofactor.

Reactions among these elements:
1. Dihydroxyacetone phosphate + NADH => Glycerol 3-phosphate + NAD; catalysed by Glycerol-3-phosphate dehydrogenase [NAD(+)], cytoplasmic (Gpd1)

Proteins:
Glycerol-3-phosphate dehydrogenase [NAD(+)], cytoplasmic (Gpd1, P13707); Glycerol-3-phosphate dehydrogenase [NAD(+)], cytoplasmic (Gpd1, Q5DTS5); 1-Acyl-sn-glycerol-3-phosphate acyltransferase epsilon (Agpat5, Q9D1E8); 1-acyl-sn-glycerol-3-phosphate acyltransferase epsilon (Agpat5, Q8CGN6); Phosphatidate cytidylyltransferase 2 (Cds2, Q99L43); Phosphatidate cytidylyltransferase 2 (Cds2, Q6NSU1); CDP-diacylglycerol--glycerol-3-phosphate 3-phosphatidyltransferase, mitochondrial (Pgs1, Q8BHF7); CDP-diacylglycerol--glycerol-3-phosphate 3-phosphatidyltransferase, mitochondrial (Pgs1, Q8R4R7); Phosphatidylglycerophosphatase and protein-tyrosine phosphatase 1 (Ptpmt1, Q66GT5); Phosphatidylglycerophosphatase and protein-tyrosine phosphatase 1 (Ptpmt1, Q9D622); Glycerol-3-phosphate acyltransferase; Cardiolipin synthase

Genes in the diagram:
Gpam, Crls1

Metabolites:
Coenzyme A; Cytidine monophosphate; Cytidine triphosphate; Dihydroxyacetone phosphate; Glycerol 3-phosphate; Hydrogen Ion; NAD; NADH; PG(16:0/16:0); Phosphate; Pyrophosphate; Tridecanoyl-CoA; Water

References:
PMID 3027100, PMID 3755721, PMID 3015943, PMID 1721057, PMID 16682971, PMID 16141072